Organism: Homo sapiens
Category: Metabolite Pathway / Metabolic

## Description
A triglyceride (TG, triacylglycerol, TAG, or triacylglyceride) is an ester derived from glycerol and three fatty acids. Triglycerides are the main constituents of body fat in humans and other animals, as well as vegetable fat. They are also present in the blood to enable the bidirectional transference of adipose fat and blood glucose from the liver, and are a major component of human skin oils. (Wikipedia) De novo biosynthesis of triglycerides is also known as the phosphatidic acid pathway, and it is mainly associated with the liver and adipose tissue. All membrane-localized enzymes are coloured dark green in the image. First, dihydroxyacetone phosphate (or glycerone phosphate) from glycolysis is used by the cytosolic enzyme glycerol-3-phosphate dehydrogenase [NAD(+)] to synthesize sn-glycerol 3-phosphate. Second, the mitochondrial outer membrane enzyme glycerol-3-phosphate acyltransferase esterifies an acyl-group to the sn-1 position of sn-glycerol 3-phosphate to form 1-acyl-sn-glycerol 3-phosphate (lysophosphatidic acid or LPA). The next three steps are localized to the endoplasmic reticulum membrane. The enzyme 1-acyl-sn-glycerol-3-phosphate acyltransferase converts LPA into phosphatidic acid (1,2-diacyl-sn-glycerol 3-phosphate) by esterifying an acyl-group to the sn-2 position of the glycerol backbone. Next, magnesium-dependent phosphatidate phosphatase catalyzes the conversion of phosphatidic acid into diacylglycerol. Last, the enzyme diacylglycerol O-acyltransferase synthesizes triacylglycerol from diacylglycerol and a fatty acyl-CoA.

## Proteins
Glycerol-3-phosphate acyltransferase 1, mitochondrial (GPAM, Q9HCL2); Glycerol-3-phosphate dehydrogenase [NAD(+)], cytoplasmic (GPD1, P21695); 1-acyl-sn-glycerol-3-phosphate acyltransferase alpha (AGPAT1, Q99943); Diacylglycerol O-acyltransferase 1 (DGAT1, O75907); Phosphatidate phosphatase LPIN1 (LPIN1, Q14693)

## Metabolites
Coenzyme A; DG(18:2(9Z,12Z)/22:2(13Z,16Z)/0:0); Dihydroxyacetone phosphate; Docosadienoyl-CoA; Eicosatetraenoyl-CoA; Glycerol 3-phosphate; Hydrogen Ion; LPA(18:2(9Z,12Z)/0:0); Linoleoyl-CoA; NAD; NADH; PA(18:2(9Z,12Z)/22:2(13Z,16Z)); Phosphate; TG(18:2(9Z,12Z)/22:2(13Z,16Z)/20:4(8Z,11Z,14Z,17Z)); Water

## Steps
1. NADH + Dihydroxyacetone phosphate + Hydrogen Ion => NAD + Glycerol 3-phosphate; catalyst: Glycerol-3-phosphate dehydrogenase [NAD(+)], cytoplasmic (GPD1)
2. Linoleoyl-CoA + Glycerol 3-phosphate => Coenzyme A + LPA(18:2(9Z,12Z)/0:0); catalyst: Glycerol-3-phosphate acyltransferase 1, mitochondrial (GPAM)
3. LPA(18:2(9Z,12Z)/0:0) + Docosadienoyl-CoA => Coenzyme A + PA(18:2(9Z,12Z)/22:2(13Z,16Z)); catalyst: 1-acyl-sn-glycerol-3-phosphate acyltransferase alpha (AGPAT1)
4. PA(18:2(9Z,12Z)/22:2(13Z,16Z)) + Water => DG(18:2(9Z,12Z)/22:2(13Z,16Z)/0:0) + Phosphate; catalyst: Phosphatidate phosphatase LPIN1 (LPIN1)
5. DG(18:2(9Z,12Z)/22:2(13Z,16Z)/0:0) + Eicosatetraenoyl-CoA => Coenzyme A + TG(18:2(9Z,12Z)/22:2(13Z,16Z)/20:4(8Z,11Z,14Z,17Z)); catalyst: Diacylglycerol O-acyltransferase 1 (DGAT1)

## Linked pathways
Glycolysis via Dihydroxyacetone phosphate

## References
PMID 18238778, PMID 21873652, PMID 16214399, PMID 8944226, PMID 24549054, PMID 7772607, PMID 14702039, PMID 17974005

Pathway: De Novo Triacylglycerol Biosynthesis TG(18:2(9Z,12Z)/22:2(13Z,16Z)/20:4(8Z,11Z,14Z,17Z)) (SMP0024324, PW025199)